# Cardiolipin Biosynthesis CL(22:6(4Z,7Z,10Z,13Z,16Z,19Z)/18:4(6Z,9Z,12Z,15Z)/18:2(9Z,12Z)/14:0) (SMP0327612)

Organism: Mus musculus
Category: Metabolite Pathway / Metabolic

## Summary
Cardiolipin (CL) is an important component of the inner mitochondrial membrane where it constitutes about 20% of the total lipid composition. It is essential for the optimal function of numerous enzymes that are involved in mitochondrial energy metabolism (Wikipedia). Cardiolipin biosynthesis occurs mainly in the mitochondria, but there also exists an alternative synthesis route for CDP-diacylglycerol that takes place in the endoplasmic reticulum. This second route may supplement this pathway. All membrane-localized enzymes are coloured dark green in the image. First, dihydroxyacetone phosphate (or glycerone phosphate) from glycolysis is used by the cytosolic enzyme glycerol-3-phosphate dehydrogenase [NAD(+)] to synthesize sn-glycerol 3-phosphate. Second, the mitochondrial outer membrane enzyme glycerol-3-phosphate acyltransferase esterifies an acyl-group to the sn-1 position of sn-glycerol 3-phosphate to form 1-acyl-sn-glycerol 3-phosphate (lysophosphatidic acid or LPA). Third, the enzyme 1-acyl-sn-glycerol-3-phosphate acyltransferase converts LPA into phosphatidic acid (PA or 1,2-diacyl-sn-glycerol 3-phosphate) by esterifying an acyl-group to the sn-2 position of the glycerol backbone. PA is then transferred to the inner mitochondrial membrane to continue cardiolipin synthesis. Fourth, magnesium-dependent phosphatidate cytidylyltransferase catalyzes the conversion of PA into CDP-diacylglycerol. Fifth, CDP-diacylglycerol--glycerol-3-phosphate 3-phosphatidyltransferase synthesizes phosphatidylglycerophosphate (PGP). Sixth, phosphatidylglycerophosphatase and protein-tyrosine phosphatase dephosphorylates PGP to form phosphatidylglycerol (PG). Last, cardiolipin synthase catalyzes the synthesis of cardiolipin by transferring a phosphatidyl group from a second CDP-diacylglycerol to PG. It requires a divalent metal cation cofactor.

## References
PMID 3027100, PMID 3755721, PMID 3015943, PMID 1721057, PMID 16682971, PMID 16141072